One subsystem of bin27.mdl (vicru93/Community-scale-metabolic-modelling-in-AD), a genome-scale metabolic model of an organism or community that the file does not name: 17 reactions and 27 genes.
The model file names no subsystems; reactions are grouped by the subsystem or pathway that their identifiers have in BiGG, VMH, KEGG or MetaCyc, so a group may be only a fragment of its pathway.

- H2S2O3 + O-Acetyl-L-homoserine + trdrd -> Acetate + H+ + Sulfite + Homocysteine + trdox in the cytosol. O-acetyl-L-homoserine acetate-lyase (L-homocysteine forming), encoded by bin27.fa_assembly.RAST.CDS.436.
- Homocysteine + 5-Methyltetrahydrofolate <-> L-Methionine + Tetrahydrofolate in the cytosol. 5-Methyltetrahydrofolate:L-homocysteine S-methyltransferase (EC 2.1.1.13), encoded by bin27.fa_assembly.RAST.CDS.2125 and bin27.fa_assembly.RAST.CDS.2125_mRNA.
- H2O + ATP + L-Methionine -> Phosphate + PPi + S-Adenosyl-L-methionine + H+ in the cytosol. ATP:L-methionine S-adenosyltransferase (EC 2.5.1.6), encoded by bin27.fa_assembly.RAST.CDS.951 and bin27.fa_assembly.RAST.CDS.951_mRNA.
- S-Adenosyl-L-methionine + H+ -> CO2 + S-Adenosylmethioninamine in the cytosol. S-adenosyl-L-methionine carboxy-lyase [(5-deoxy-5-adenosyl)(3-aminopropyl)methylsulfonium-forming] (EC 4.1.1.50), encoded by bin27.fa_assembly.RAST.CDS.4.
- Putrescine + S-Adenosylmethioninamine -> H+ + 5-Methylthioadenosine + Spermidine in the cytosol. S-Adenosylmethioninamine:putrescine 3-aminopropyltransferase (EC 2.5.1.16), encoded by bin27.fa_assembly.RAST.CDS.2476_mRNA and bin27.fa_assembly.RAST.CDS.2476.
- Phosphate + 5-Methylthioadenosine <-> Adenine + methylthioribose-1-phosphate in the cytosol. S-methyl-5'-thioadenosine:phosphate S-methyl-5-thio-alpha-D-ribosyl-transferase (EC 2.4.2.28), encoded by bin27.fa_assembly.RAST.CDS.2002_mRNA and bin27.fa_assembly.RAST.CDS.2002 and bin27.fa_assembly.RAST.CDS.1693_mRNA and bin27.fa_assembly.RAST.CDS.1693.
- methylthioribose-1-phosphate <-> methylthioribulose-1-phosphate in the cytosol. 5-Methylthio-5-deoxy-D-ribose-1-phosphate ketol-isomerase (EC 5.3.1.23), encoded by bin27.fa_assembly.RAST.CDS.2003 and bin27.fa_assembly.RAST.CDS.2003_mRNA.
- H+ + 5-Methylthioadenosine + 1-Aminocyclopropane-1-carboxylate -> S-Adenosyl-L-methionine in the cytosol. S-adenosyl-L-methionine methylthioadenosine-lyase (1-aminocyclopropane-1-carboxylate-forming) (EC 4.4.1.14), no gene assigned.
- H2S + O-Acetyl-L-homoserine -> Acetate + Homocysteine in the cytosol. O-acetyl-L-homoserine:hydrogen sulfide S-(3-amino-3-carboxypropyl)transferase (EC 2.5.1.49, 4.2.99.10), encoded by bin27.fa_assembly.RAST.CDS.436.
- Succinyl-CoA + L-Homoserine -> CoA + O-Succinyl-L-homoserine in the cytosol. Succinyl-CoA:L-homoserine O-succinyltransferase (EC 2.3.1.46), encoded by bin27.fa_assembly.RAST.CDS.438 and bin27.fa_assembly.RAST.CDS.438_mRNA.
- H2S + O-Succinyl-L-homoserine -> Succinate + Homocysteine in the cytosol. O4-succinyl-L-homoserine:hydrogen sulfide S-(3-amino-3-carboxypropyl)transferase (EC 2.5.1.48, 2.5.1.-), encoded by bin27.fa_assembly.RAST.CDS.436.
- L-Cysteine + O-Succinyl-L-homoserine -> Succinate + H+ + (2R)-2-azaniumyl-4-{[(2R)-2-azaniumyl-2-carboxylatoethyl]sulfanyl}butanoate in the cytosol. O-Succinyl-L-homoserine succinate-lyase (adding cysteine) (EC 2.5.1.48, 4.2.99.9), encoded by bin27.fa_assembly.RAST.CDS.436.
- 2-Oxoglutarate + L-Cysteate <-> L-Glutamate + 3-Sulfopyruvate in the cytosol. L-Cysteate:2-oxoglutarate aminotransferase (EC 2.6.1.1), encoded by bin27.fa_assembly.RAST.CDS.1352 and bin27.fa_assembly.RAST.CDS.1819 and bin27.fa_assembly.RAST.CDS.2200 and bin27.fa_assembly.RAST.CDS.1818 and bin27.fa_assembly.RAST.CDS.2200_mRNA and bin27.fa_assembly.RAST.CDS.1084 and bin27.fa_assembly.RAST.CDS.1352_mRNA.
- 2-Oxoglutarate + L-Cysteine <-> L-Glutamate + Mercaptopyruvate in the cytosol. L-Cysteine:2-oxoglutarate aminotransferase (EC 2.6.1.3, 2.6.1.1), encoded by bin27.fa_assembly.RAST.CDS.1352 and bin27.fa_assembly.RAST.CDS.1819 and bin27.fa_assembly.RAST.CDS.2200 and bin27.fa_assembly.RAST.CDS.1818 and bin27.fa_assembly.RAST.CDS.2200_mRNA and bin27.fa_assembly.RAST.CDS.1084 and bin27.fa_assembly.RAST.CDS.1352_mRNA.
- Acetyl-CoA + L-Serine -> CoA + O-Acetyl-L-serine in the cytosol. acetyl-CoA:L-serine O-acetyltransferase (EC 2.3.1.30), no gene assigned.
- H2S + O-Acetyl-L-serine -> Acetate + L-Cysteine in the cytosol. O3-acetyl-L-serine:hydrogen-sulfide 2-amino-2-carboxyethyltransferase (EC 2.5.1.47, 2.5.1.65), encoded by bin27.fa_assembly.RAST.CDS.437_mRNA and bin27.fa_assembly.RAST.CDS.1087 and bin27.fa_assembly.RAST.CDS.1087_mRNA and bin27.fa_assembly.RAST.CDS.437.
- H2O + S-Adenosyl-homocysteine -> Homocysteine + Adenosine in the cytosol. S-Adenosyl-L-homocysteine hydrolase (EC 3.3.1.1), no gene assigned.

Subsystem: Cysteine and methionine metabolism